AGORA 1.03 Listeria monocytogenes J0161, FSL R2-499: Butanoate metabolism
Organism: Listeria monocytogenes J0161, FSL R2-499
5 reactions and 3 genes.

1. Acetyl-CoA:acetoacetyl-CoA transferase, reversible (ACACCTr)
   Acetoacetyl-CoA + acetate <-> acetoacetate + Acetyl-CoA  (cytosol)
   Genes: 393130.11.peg.2226

2. acetoin dehydrogenase complex (ACTNDH)
   (R)-Acetoin + CoA + NAD+ <-> acetaldehyde + Acetyl-CoA + H+ + NADH  (cytosol)

3. Acetyl-CoA:butyrate-CoA transferase, reversible (BUTCTr)
   acetate + Butanoyl-CoA <-> Acetyl-CoA + butyrate  (cytosol)
   Genes: 393130.11.peg.2226

4. Butyrate kinase, reversible (BUTKr), EC 2.7.2.7
   ATP + butyrate <-> ADP + Butanoyl phosphate  (cytosol)
   Genes: 393130.11.peg.1414

5. acetolactate decarboxylase (ACLDC), EC 4.1.1.5
   (S)-2-Acetolactate + H+ -> (R)-Acetoin + CO2  (cytosol)
   Genes: 393130.11.peg.2042

Genes: 393130.11.peg.2226, 393130.11.peg.2042, 393130.11.peg.1414